AGORA2 Escherichia coli DEC12D: Transport, periplasmatic (part 2 of 6)
Organism: Escherichia coli DEC12D
1151 reactions.

- L-alanyl-L-aspartate [extracellular space] ⇌ L-alanyl-L-aspartate [periplasm]. L-alanyl-L-aspartate diffusion extracellular to periplasm, no gene assigned.
- L-alanyl-L-aspartate [periplasm] + ATP [cytosol] + H2O [cytosol] → ADP [cytosol] + L-alanyl-L-aspartate [cytosol] + H+ [cytosol] + phosphate [cytosol]. L-alanyl-L-aspartate transport via ABC system, periplasmatic, no gene assigned.
- L-alanyl-L-glutamine [extracellular space] ⇌ L-alanyl-L-glutamine [periplasm]. L-alanyl-L-glutamine diffusion extracellular to periplasm, no gene assigned.
- L-alanyl-L-glutamine [periplasm] + ATP [cytosol] + H2O [cytosol] → ADP [cytosol] + L-alanyl-L-glutamine [cytosol] + H+ [cytosol] + phosphate [cytosol]. L-alanyl-L-glutamine transport via ABC system, periplasmatic, no gene assigned.
- L-alanyl-L-glutamate [extracellular space] ⇌ L-alanyl-L-glutamate [periplasm]. L-alanyl-L-glutamate diffusion extracellular to periplasm, no gene assigned.
- L-alanyl-L-glutamate [periplasm] + ATP [cytosol] + H2O [cytosol] → ADP [cytosol] + L-alanyl-L-glutamate [cytosol] + H+ [cytosol] + phosphate [cytosol]. L-alanyl-L-glutamate transport via ABC system, periplasmatic, no gene assigned.
- L-alanylglycine [extracellular space] ⇌ L-alanylglycine [periplasm]. L-alanylglycine diffusion extracellular to periplasm, no gene assigned.
- L-alanylglycine [periplasm] + ATP [cytosol] + H2O [cytosol] → ADP [cytosol] + L-alanylglycine [cytosol] + H+ [cytosol] + phosphate [cytosol]. L-alanylglycine transport via ABC system, periplasmatic, no gene assigned.
- L-alanyl-L-histidine [extracellular space] ⇌ L-alanyl-L-histidine [periplasm]. L-alanyl-L-histidine diffusion extracellular to periplasm, no gene assigned.
- L-alanyl-L-histidine [periplasm] + ATP [cytosol] + H2O [cytosol] → ADP [cytosol] + L-alanyl-L-histidine [cytosol] + H+ [cytosol] + phosphate [cytosol]. L-alanyl-L-histidine transport via ABC system, periplasmatic, no gene assigned.
- L-alanyl-L-leucine [extracellular space] ⇌ L-alanyl-L-leucine [periplasm]. L-alanyl-L-leucine diffusion extracellular to periplasm, no gene assigned.
- L-alanyl-L-leucine [periplasm] + ATP [cytosol] + H2O [cytosol] → ADP [cytosol] + L-alanyl-L-leucine [cytosol] + H+ [cytosol] + phosphate [cytosol]. L-alanyl-L-leucine transport via ABC system, periplasmatic, no gene assigned.
- L-alanyl-L-threonine [extracellular space] ⇌ L-alanyl-L-threonine [periplasm]. L-alanyl-L-threonine diffusion extracellular to periplasm, no gene assigned.
- L-alanyl-L-threonine [periplasm] + ATP [cytosol] + H2O [cytosol] → ADP [cytosol] + L-alanyl-L-threonine [cytosol] + H+ [cytosol] + phosphate [cytosol]. L-alanyl-L-threonine transport via ABC system, periplasmatic, no gene assigned.
- D-alanine [extracellular space] ⇌ D-alanine [periplasm]. D-alanine diffusion extracellular to periplasm, no gene assigned.
- D-alanine [periplasm] + H+ [periplasm] ⇌ D-alanine [cytosol] + H+ [cytosol]. D-Alanine Transport via Proton Symport, periplasmatic, no gene assigned.
- L-alanine [extracellular space] ⇌ L-alanine [periplasm]. L-alanine diffusion extracellular to periplasm, no gene assigned.
- L-alanine [periplasm] ⇌ L-alanine [cytosol]. Transport of Alanine via Pat4, periplasmatic, no gene assigned.
- L-alanine [periplasm] + H+ [periplasm] → L-alanine [cytosol] + H+ [cytosol]. L-alanine transport in via proton symport, periplasmatic, no gene assigned.
- Allantoin [extracellular space] ⇌ Allantoin [periplasm]. Allantoin diffusion extracellular to periplasm, no gene assigned.
- Allantoin [periplasm] + H+ [periplasm] ⇌ Allantoin [cytosol] + H+ [cytosol]. Allatoin transport in via proton symport, periplasmatic, no gene assigned.
- 4-Hydroxyalprazolam Glucuronide [extracellular space] ⇌ 4-Hydroxyalprazolam Glucuronide [periplasm]. 4-Hydroxyalprazolam Glucuronide diffusion extracellular to periplasm, no gene assigned.
- 4-Hydroxyalprazolam Glucuronide [periplasm] + H+ [periplasm] → 4-Hydroxyalprazolam Glucuronide [cytosol] + H+ [cytosol]. Glucuronate transport in via proton symport 4-Hydroxyalprazolam Glucuronide, periplasmatic, no gene assigned.
- 4-Hydroxyalprazolam [cytosol] → 4-Hydroxyalprazolam [periplasm]. beta-glucuronidase reaction product export 4-Hydroxyalprazolam, periplasmatic, no gene assigned.
- 4-Hydroxyalprazolam [extracellular space] ⇌ 4-Hydroxyalprazolam [periplasm]. 4-Hydroxyalprazolam diffusion extracellular to periplasm, no gene assigned.
- Alpha-Hydroxyalprazolam Glucuronide [extracellular space] ⇌ Alpha-Hydroxyalprazolam Glucuronide [periplasm]. Alpha-Hydroxyalprazolam Glucuronide diffusion extracellular to periplasm, no gene assigned.
- Alpha-Hydroxyalprazolam Glucuronide [periplasm] + H+ [periplasm] → Alpha-Hydroxyalprazolam Glucuronide [cytosol] + H+ [cytosol]. Glucuronate transport in via proton symport Alpha-Hydroxyalprazolam Glucuronide, periplasmatic, no gene assigned.
- Alpha-Hydroxyalprazolam [cytosol] → Alpha-Hydroxyalprazolam [periplasm]. beta-glucuronidase reaction product export Alpha-Hydroxyalprazolam, periplasmatic, no gene assigned.
- Alpha-Hydroxyalprazolam [extracellular space] ⇌ Alpha-Hydroxyalprazolam [periplasm]. Alpha-Hydroxyalprazolam diffusion extracellular to periplasm, no gene assigned.
- Desmethylalfentanil Glucuronide (AM14 Glucuronide) [extracellular space] ⇌ Desmethylalfentanil Glucuronide (AM14 Glucuronide) [periplasm]. Desmethylalfentanil Glucuronide (AM14 Glucuronide) diffusion extracellular to periplasm, no gene assigned.
- Desmethylalfentanil Glucuronide (AM14 Glucuronide) [periplasm] + H+ [periplasm] → Desmethylalfentanil Glucuronide (AM14 Glucuronide) [cytosol] + H+ [cytosol]. Glucuronate transport in via proton symport Desmethylalfentanil Glucuronide (AM14 Glucuronide), periplasmatic, no gene assigned.
- Desmethylalfentanil (AM14) [cytosol] → Desmethylalfentanil (AM14) [periplasm]. beta-glucuronidase reaction product export Desmethylalfentanil (AM14), periplasmatic, no gene assigned.
- Desmethylalfentanil (AM14) [extracellular space] ⇌ Desmethylalfentanil (AM14) [periplasm]. Desmethylalfentanil (AM14) diffusion extracellular to periplasm, no gene assigned.
- AM1c (cyclosporine) [cytosol] → AM1c (cyclosporine) [periplasm]. beta-glucuronidase reaction product export AM1c (cyclosporine), periplasmatic, no gene assigned.
- AM1c (cyclosporine) [extracellular space] ⇌ AM1c (cyclosporine) [periplasm]. AM1c (cyclosporine) diffusion extracellular to periplasm, no gene assigned.
- AM1c-glucuronide (cyclosporine) [extracellular space] ⇌ AM1c-glucuronide (cyclosporine) [periplasm]. AM1c-glucuronide (cyclosporine) diffusion extracellular to periplasm, no gene assigned.
- AM1c-glucuronide (cyclosporine) [periplasm] + H+ [periplasm] → AM1c-glucuronide (cyclosporine) [cytosol] + H+ [cytosol]. Glucuronate transport in via proton symport AM1c-glucuronide (cyclosporine), periplasmatic, no gene assigned.
- N-(4-Hydroxyphenyl)Propanamide Glucuronide (AM5 Glucuronide) [extracellular space] ⇌ N-(4-Hydroxyphenyl)Propanamide Glucuronide (AM5 Glucuronide) [periplasm]. N-(4-Hydroxyphenyl)Propanamide Glucuronide (AM5 Glucuronide) diffusion extracellular to periplasm, no gene assigned.
- N-(4-Hydroxyphenyl)Propanamide Glucuronide (AM5 Glucuronide) [periplasm] + H+ [periplasm] → N-(4-Hydroxyphenyl)Propanamide Glucuronide (AM5 Glucuronide) [cytosol] + H+ [cytosol]. Glucuronate transport in via proton symport N-(4-Hydroxyphenyl)Propanamide Glucuronide (AM5 Glucuronide), periplasmatic, no gene assigned.
- N-(4-Hydroxyphenyl)Propanamide (AM5) [cytosol] → N-(4-Hydroxyphenyl)Propanamide (AM5) [periplasm]. beta-glucuronidase reaction product export N-(4-Hydroxyphenyl)Propanamide (AM5), periplasmatic, no gene assigned.
- N-(4-Hydroxyphenyl)Propanamide (AM5) [extracellular space] ⇌ N-(4-Hydroxyphenyl)Propanamide (AM5) [periplasm]. N-(4-Hydroxyphenyl)Propanamide (AM5) diffusion extracellular to periplasm, no gene assigned.
- Desmethylnoralfentanil Glucuronide (AM6 Glucuronide) [extracellular space] ⇌ Desmethylnoralfentanil Glucuronide (AM6 Glucuronide) [periplasm]. Desmethylnoralfentanil Glucuronide (AM6 Glucuronide) diffusion extracellular to periplasm, no gene assigned.
- Desmethylnoralfentanil Glucuronide (AM6 Glucuronide) [periplasm] + H+ [periplasm] → Desmethylnoralfentanil Glucuronide (AM6 Glucuronide) [cytosol] + H+ [cytosol]. Glucuronate transport in via proton symport Desmethylnoralfentanil Glucuronide (AM6 Glucuronide), periplasmatic, no gene assigned.
- Desmethylnoralfentanil (AM6) [cytosol] → Desmethylnoralfentanil (AM6) [periplasm]. beta-glucuronidase reaction product export Desmethylnoralfentanil (AM6), periplasmatic, no gene assigned.
- Desmethylnoralfentanil (AM6) [extracellular space] ⇌ Desmethylnoralfentanil (AM6) [periplasm]. Desmethylnoralfentanil (AM6) diffusion extracellular to periplasm, no gene assigned.
- Carboxylamiodarone Glucuronide (M19) [extracellular space] ⇌ Carboxylamiodarone Glucuronide (M19) [periplasm]. Carboxylamiodarone Glucuronide (M19) diffusion extracellular to periplasm, no gene assigned.
- Carboxylamiodarone Glucuronide (M19) [periplasm] + H+ [periplasm] → Carboxylamiodarone Glucuronide (M19) [cytosol] + H+ [cytosol]. Glucuronate transport in via proton symport Carboxylamiodarone Glucuronide (M19), periplasmatic, no gene assigned.
- Carboxylamiodarone (M12) [cytosol] → Carboxylamiodarone (M12) [periplasm]. beta-glucuronidase reaction product export Carboxylamiodarone (M12), periplasmatic, no gene assigned.
- Carboxylamiodarone (M12) [extracellular space] ⇌ Carboxylamiodarone (M12) [periplasm]. Carboxylamiodarone (M12) diffusion extracellular to periplasm, no gene assigned.
- Amiodarone Glucuronide (M16) [extracellular space] ⇌ Amiodarone Glucuronide (M16) [periplasm]. Amiodarone Glucuronide (M16) diffusion extracellular to periplasm, no gene assigned.
- Amiodarone Glucuronide (M16) [periplasm] + H+ [periplasm] → Amiodarone Glucuronide (M16) [cytosol] + H+ [cytosol]. Glucuronate transport in via proton symport Amiodarone Glucuronide (M16), periplasmatic, no gene assigned.
- Amiodarone [cytosol] → Amiodarone [periplasm]. beta-glucuronidase reaction product export Amiodarone, periplasmatic, no gene assigned.
- Amiodarone [extracellular space] ⇌ Amiodarone [periplasm]. Amiodarone diffusion extracellular to periplasm, no gene assigned.
- Amantadine M6 Glucuronide [extracellular space] ⇌ Amantadine M6 Glucuronide [periplasm]. Amantadine M6 Glucuronide diffusion extracellular to periplasm, no gene assigned.
- Amantadine M6 Glucuronide [periplasm] + H+ [periplasm] → Amantadine M6 Glucuronide [cytosol] + H+ [cytosol]. Glucuronate transport in via proton symport Amantadine M6 Glucuronide, periplasmatic, no gene assigned.
- Oxidation Product Of M3 M6 [cytosol] → Oxidation Product Of M3 M6 [periplasm]. beta-glucuronidase reaction product export Oxidation Product Of M3 M6, periplasmatic, no gene assigned.
- Oxidation Product Of M3 M6 [extracellular space] ⇌ Oxidation Product Of M3 M6 [periplasm]. Oxidation Product Of M3 M6 diffusion extracellular to periplasm, no gene assigned.
- 4-Aminobenzoylglycine Glucuronide [extracellular space] ⇌ 4-Aminobenzoylglycine Glucuronide [periplasm]. 4-Aminobenzoylglycine Glucuronide diffusion extracellular to periplasm, no gene assigned.
- 4-Aminobenzoylglycine Glucuronide [periplasm] + H+ [periplasm] → 4-Aminobenzoylglycine Glucuronide [cytosol] + H+ [cytosol]. Glucuronate transport in via proton symport 4-Aminobenzoylglycine Glucuronide, periplasmatic, no gene assigned.
- 4-Aminobenzoylglycine [cytosol] → 4-Aminobenzoylglycine [periplasm]. beta-glucuronidase reaction product export 4-Aminobenzoylglycine, periplasmatic, no gene assigned.
- 4-Aminobenzoylglycine [extracellular space] ⇌ 4-Aminobenzoylglycine [periplasm]. 4-Aminobenzoylglycine diffusion extracellular to periplasm, no gene assigned.
- 7-Amino Nitrozepam [extracellular space] ⇌ 7-Amino Nitrozepam [periplasm]. 7-Amino Nitrozepam diffusion extracellular to periplasm, no gene assigned.
- L-arabinose [extracellular space] ⇌ L-arabinose [periplasm]. L-arabinose diffusion extracellular to periplasm, no gene assigned.
- L-arabinose [periplasm] + ATP [cytosol] + H2O [cytosol] → ADP [cytosol] + L-arabinose [cytosol] + H+ [cytosol] + phosphate [cytosol]. L-arabinose transport via ABC system, periplasmatic (EC 3.6.3.17), no gene assigned.
- L-arabinose [periplasm] + H+ [periplasm] ⇌ L-arabinose [cytosol] + H+ [cytosol]. L-arabinose transport via proton symport, periplasmatic, no gene assigned.
- Arbutin [extracellular space] ⇌ Arbutin [periplasm]. Arbutin diffusion extracellular to periplasm, no gene assigned.
- Arbutin [periplasm] + Phosphoenolpyruvate [cytosol] → Arbutin 6-phosphate [cytosol] + Pyruvate [cytosol]. arbutin transport via PEP:Pyr PTS, periplasmatic, no gene assigned.
- L-arginine [extracellular space] ⇌ L-arginine [periplasm]. L-arginine diffusion extracellular to periplasm, no gene assigned.
- L-arginine [periplasm] + Ornithine [cytosol] ⇌ L-arginine [cytosol] + Ornithine [periplasm]. Y+Lat2 Utilized Transport, periplasmatic, no gene assigned.
- ATP [cytosol] + H2O [cytosol] + Ornithine [periplasm] → ADP [cytosol] + H+ [cytosol] + Ornithine [cytosol] + phosphate [cytosol]. ornithine transport via ABC system, periplasmatic (EC 3.6.3.21), no gene assigned.
- Ornithine [cytosol] + Putrescine [periplasm] ⇌ Ornithine [periplasm] + Putrescine [cytosol]. putrescine/ornithine antiporter, periplasmatic, no gene assigned.
- Ornithine [extracellular space] ⇌ Ornithine [periplasm]. Ornithine diffusion extracellular to periplasm, no gene assigned.
- Putrescine [cytosol] → Putrescine [periplasm]. putrescine excretion (cytosol to extracellular), periplasmatic, no gene assigned.
- ATP [cytosol] + H2O [cytosol] + Putrescine [periplasm] → ADP [cytosol] + H+ [cytosol] + phosphate [cytosol] + Putrescine [cytosol]. Putrescine-ABC transport, periplasmatic (EC 3.6.3.31), no gene assigned.
- H+ [periplasm] + Putrescine [periplasm] → H+ [cytosol] + Putrescine [cytosol]. putrescine transport in via proton symport, periplasmatic, no gene assigned.
- Putrescine [extracellular space] ⇌ Putrescine [periplasm]. Putrescine diffusion extracellular to periplasm, no gene assigned.
- L-asparagine [extracellular space] ⇌ L-asparagine [periplasm]. L-asparagine diffusion extracellular to periplasm, no gene assigned.
- L-asparagine [periplasm] + H+ [periplasm] ⇌ L-asparagine [cytosol] + H+ [cytosol]. L-asparagine reversible transport via proton symport, periplasmatic, no gene assigned.
- arsenite [extracellular space] ⇌ arsenite [periplasm]. arsenite diffusion extracellular to periplasm, no gene assigned.
- arsenite [periplasm] ⇌ arsenite [cytosol]. arsenite transport via diffusion, periplasmatic, no gene assigned.
- arsenate [extracellular space] ⇌ arsenate [periplasm]. arsenate diffusion extracellular to periplasm, no gene assigned.
- arsenate [periplasm] ⇌ arsenate [cytosol]. Arsenate transport via permease, periplasmatic, no gene assigned.
- L-aspartate [extracellular space] ⇌ L-aspartate [periplasm]. L-aspartate diffusion extracellular to periplasm, no gene assigned.
- L-aspartate [periplasm] + ATP [cytosol] + H2O [cytosol] → ADP [cytosol] + L-aspartate [cytosol] + H+ [cytosol] + phosphate [cytosol]. L-aspartate transport via ABC system, periplasmatic (EC 3.6.3.21), no gene assigned.
- L-aspartate [periplasm] + 2 H+ [periplasm] → L-aspartate [cytosol] + 2 H+ [cytosol]. Aspartate transport via proton symport (2 H) irreversible, periplasmatic, no gene assigned.
- L-aspartate [periplasm] + 3 H+ [periplasm] → L-aspartate [cytosol] + 3 H+ [cytosol]. L-asparate transport via proton symport (3 H), periplasmatic, no gene assigned.
- atorvastatin-acid [cytosol] → atorvastatin-acid [periplasm]. beta-glucuronidase reaction product export atorvastatin-acid, periplasmatic, no gene assigned.
- atorvastatin-acid [extracellular space] ⇌ atorvastatin-acid [periplasm]. atorvastatin-acid diffusion extracellular to periplasm, no gene assigned.
- atorvastatin-acyl-glucuronide / G2 [extracellular space] ⇌ atorvastatin-acyl-glucuronide / G2 [periplasm]. atorvastatin-acyl-glucuronide / G2 diffusion extracellular to periplasm, no gene assigned.
- atorvastatin-acyl-glucuronide / G2 [periplasm] + H+ [periplasm] → atorvastatin-acyl-glucuronide / G2 [cytosol] + H+ [cytosol]. Glucuronate transport in via proton symport atorvastatin-acyl-glucuronide / G2, periplasmatic, no gene assigned.
- atorvastatin-ether-glucuronide -G1 [extracellular space] ⇌ atorvastatin-ether-glucuronide -G1 [periplasm]. atorvastatin-ether-glucuronide -G1 diffusion extracellular to periplasm, no gene assigned.
- atorvastatin-ether-glucuronide -G1 [periplasm] + H+ [periplasm] → atorvastatin-ether-glucuronide -G1 [cytosol] + H+ [cytosol]. Glucuronate transport in via proton symport atorvastatin-ether-glucuronide -G1, periplasmatic, no gene assigned.
- atorvastatin-lactone-ether-glucuronide / G3 [extracellular space] ⇌ atorvastatin-lactone-ether-glucuronide / G3 [periplasm]. atorvastatin-lactone-ether-glucuronide / G3 diffusion extracellular to periplasm, no gene assigned.
- atorvastatin-lactone-ether-glucuronide / G3 [periplasm] + H+ [periplasm] → atorvastatin-lactone-ether-glucuronide / G3 [cytosol] + H+ [cytosol]. Glucuronate transport in via proton symport atorvastatin-lactone-ether-glucuronide / G3, periplasmatic, no gene assigned.
- atorvastatin-lactone [cytosol] → atorvastatin-lactone [periplasm]. beta-glucuronidase reaction product export atorvastatin-lactone, periplasmatic, no gene assigned.
- atorvastatin-lactone [extracellular space] ⇌ atorvastatin-lactone [periplasm]. atorvastatin-lactone diffusion extracellular to periplasm, no gene assigned.
- Bis-(P-Hydroxy-Phenyl)-Pyridyl-2-Methane Glucuronide [extracellular space] ⇌ Bis-(P-Hydroxy-Phenyl)-Pyridyl-2-Methane Glucuronide [periplasm]. Bis-(P-Hydroxy-Phenyl)-Pyridyl-2-Methane Glucuronide diffusion extracellular to periplasm, no gene assigned.
- Bis-(P-Hydroxy-Phenyl)-Pyridyl-2-Methane Glucuronide [periplasm] + H+ [periplasm] → Bis-(P-Hydroxy-Phenyl)-Pyridyl-2-Methane Glucuronide [cytosol] + H+ [cytosol]. Glucuronate transport in via proton symport Bis-(P-Hydroxy-Phenyl)-Pyridyl-2-Methane Glucuronide, periplasmatic, no gene assigned.
- (Bis-(P-Hydroxyphenyl)-Pyridyl-2-Methane [cytosol] → (Bis-(P-Hydroxyphenyl)-Pyridyl-2-Methane [periplasm]. beta-glucuronidase reaction product export (Bis-(P-Hydroxyphenyl)-Pyridyl-2-Methane, periplasmatic, no gene assigned.
- (Bis-(P-Hydroxyphenyl)-Pyridyl-2-Methane [extracellular space] ⇌ (Bis-(P-Hydroxyphenyl)-Pyridyl-2-Methane [periplasm]. (Bis-(P-Hydroxyphenyl)-Pyridyl-2-Methane diffusion extracellular to periplasm, no gene assigned.
- BILR 355 [cytosol] → BILR 355 [periplasm]. beta-glucuronidase reaction product export BILR 355, periplasmatic, no gene assigned.
- BILR 355 [extracellular space] ⇌ BILR 355 [periplasm]. BILR 355 diffusion extracellular to periplasm, no gene assigned.
- BILR M10 [extracellular space] ⇌ BILR M10 [periplasm]. BILR M10 diffusion extracellular to periplasm, no gene assigned.
- BILR M10 [periplasm] + H+ [periplasm] → BILR M10 [cytosol] + H+ [cytosol]. Glucuronate transport in via proton symport BILR M10, periplasmatic, no gene assigned.
- BILR M12 [extracellular space] ⇌ BILR M12 [periplasm]. BILR M12 diffusion extracellular to periplasm, no gene assigned.
- BILR M12 [periplasm] + H+ [periplasm] → BILR M12 [cytosol] + H+ [cytosol]. Glucuronate transport in via proton symport BILR M12, periplasmatic, no gene assigned.
- BILR M14 [cytosol] → BILR M14 [periplasm]. beta-glucuronidase reaction product export BILR M14, periplasmatic, no gene assigned.
- BILR M14 [extracellular space] ⇌ BILR M14 [periplasm]. BILR M14 diffusion extracellular to periplasm, no gene assigned.
- BILR M15 [extracellular space] ⇌ BILR M15 [periplasm]. BILR M15 diffusion extracellular to periplasm, no gene assigned.
- BILR M15 [periplasm] + H+ [periplasm] → BILR M15 [cytosol] + H+ [cytosol]. Glucuronate transport in via proton symport BILR M15, periplasmatic, no gene assigned.
- BILR M16 [extracellular space] ⇌ BILR M16 [periplasm]. BILR M16 diffusion extracellular to periplasm, no gene assigned.
- BILR M16 [periplasm] + H+ [periplasm] → BILR M16 [cytosol] + H+ [cytosol]. Glucuronate transport in via proton symport BILR M16, periplasmatic, no gene assigned.
- BILR M7 [cytosol] → BILR M7 [periplasm]. beta-glucuronidase reaction product export BILR M7, periplasmatic, no gene assigned.
- BILR M7 [extracellular space] ⇌ BILR M7 [periplasm]. BILR M7 diffusion extracellular to periplasm, no gene assigned.
- Bosentan Glucuronide [extracellular space] ⇌ Bosentan Glucuronide [periplasm]. Bosentan Glucuronide diffusion extracellular to periplasm, no gene assigned.
- Bosentan Glucuronide [periplasm] + H+ [periplasm] → Bosentan Glucuronide [cytosol] + H+ [cytosol]. Glucuronate transport in via proton symport Bosentan Glucuronide, periplasmatic, no gene assigned.
- Bosentan [cytosol] → Bosentan [periplasm]. beta-glucuronidase reaction product export Bosentan, periplasmatic, no gene assigned.
- Bosentan [extracellular space] ⇌ Bosentan [periplasm]. Bosentan diffusion extracellular to periplasm, no gene assigned.
- Biotin [extracellular space] ⇌ Biotin [periplasm]. Biotin diffusion extracellular to periplasm, no gene assigned.
- Biotin [periplasm] ⇌ Biotin [cytosol]. Biotin uptake via permease (reversible), periplasmatic, no gene assigned.
- butanesulfonate [extracellular space] ⇌ butanesulfonate [periplasm]. butanesulfonate diffusion extracellular to periplasm, no gene assigned.
- ATP [cytosol] + butanesulfonate [periplasm] + H2O [cytosol] → ADP [cytosol] + butanesulfonate [cytosol] + H+ [cytosol] + phosphate [cytosol]. butanesulfonate transport via ABC system, periplasmatic, no gene assigned.
- Benzamide [periplasm] + H+ [periplasm] ⇌ Benzamide [cytosol] + H+ [cytosol]. Benzamide transport via proton symport, periplasm, no gene assigned.
- Benzoic Acid Glucuronide [extracellular space] ⇌ Benzoic Acid Glucuronide [periplasm]. Benzoic Acid Glucuronide diffusion extracellular to periplasm, no gene assigned.
- Benzoic Acid Glucuronide [periplasm] + H+ [periplasm] → Benzoic Acid Glucuronide [cytosol] + H+ [cytosol]. Glucuronate transport in via proton symport Benzoic Acid Glucuronide, periplasmatic, no gene assigned.
- benzoate [cytosol] → benzoate [periplasm]. beta-glucuronidase reaction product export Benzoate, periplasmatic, no gene assigned.
- benzoate [extracellular space] ⇌ benzoate [periplasm]. benzoate diffusion extracellular to periplasm, no gene assigned.
- chenodeoxycholate [extracellular space] ⇌ chenodeoxycholate [periplasm]. chenodeoxycholate diffusion extracellular to periplasm, no gene assigned.
- chenodeoxycholate [periplasm] + H+ [periplasm] ⇌ chenodeoxycholate [cytosol] + H+ [cytosol]. Bile acid transport, chenodeoxycholate, periplasmatic, no gene assigned.
- calcium(2+) [extracellular space] ⇌ calcium(2+) [periplasm]. calcium(2+) diffusion extracellular to periplasm (EC 3.6.3.8), no gene assigned.
- calcium(2+) [periplasm] + H+ [cytosol] → calcium(2+) [cytosol] + H+ [periplasm]. Calcium transport via proton antiport, irreversible, periplasmatic, no gene assigned.
- S-carboxy ibuprofen glucuronide [extracellular space] ⇌ S-carboxy ibuprofen glucuronide [periplasm]. S-carboxy ibuprofen glucuronide diffusion extracellular to periplasm, no gene assigned.
- S-carboxy ibuprofen glucuronide [periplasm] + H+ [periplasm] → S-carboxy ibuprofen glucuronide [cytosol] + H+ [cytosol]. Glucuronate transport in via proton symport (in),S-carboxy ibuprofen glucuronide, periplasmatic, no gene assigned.
- S-carboxy ibuprofen [cytosol] → S-carboxy ibuprofen [periplasm]. beta-glucuronidase reaction product export,S-carboxy ibuprofen, periplasmatic, no gene assigned.
- S-carboxy ibuprofen [extracellular space] ⇌ S-carboxy ibuprofen [periplasm]. S-carboxy ibuprofen diffusion extracellular to periplasm, no gene assigned.
- Cob(I)alamin [extracellular space] ⇌ Cob(I)alamin [periplasm]. Cob(I)alamin diffusion extracellular to periplasm, no gene assigned.
- ATP [cytosol] + Cob(I)alamin [periplasm] + H2O [cytosol] → ADP [cytosol] + Cob(I)alamin [cytosol] + H+ [cytosol] + phosphate [cytosol]. Cob(1)alamin transport via ABC system, periplasmatic (EC 3.6.3.33), no gene assigned.
- Cob(I)alamin [cytosol] → Cob(I)alamin [periplasm]. Cobalamin secretion, periplasmatic, no gene assigned.
- Cob(II)alamin [extracellular space] ⇌ Cob(II)alamin [periplasm]. Cob(II)alamin diffusion extracellular to periplasm, no gene assigned.
- ATP [cytosol] + Cob(II)alamin [periplasm] + H2O [cytosol] → ADP [cytosol] + Cob(II)alamin [cytosol] + H+ [cytosol] + phosphate [cytosol]. Cob(II)alamin transport via ABC system, periplasmatic, no gene assigned.
- Carbamazepine Glucuronide [extracellular space] ⇌ Carbamazepine Glucuronide [periplasm]. Carbamazepine Glucuronide diffusion extracellular to periplasm, no gene assigned.
- Carbamazepine Glucuronide [periplasm] + H+ [periplasm] → Carbamazepine Glucuronide [cytosol] + H+ [cytosol]. Glucuronate transport in via proton symport Carbamazepine Glucuronide, periplasmatic, no gene assigned.
- Carbamazepine [cytosol] → Carbamazepine [periplasm]. beta-glucuronidase reaction product export Carbamazepine, periplasmatic, no gene assigned.
- Carbamazepine [extracellular space] ⇌ Carbamazepine [periplasm]. Carbamazepine diffusion extracellular to periplasm, no gene assigned.
- ATP [cytosol] + Cadmium [cytosol] + H2O [cytosol] → ADP [cytosol] + Cadmium [periplasm] + H+ [cytosol] + phosphate [cytosol]. cadmium transport out via ABC system, periplasmatic, no gene assigned.
- Cadmium [extracellular space] ⇌ Cadmium [periplasm]. Cadmium diffusion extracellular to periplasm, no gene assigned.
- CD6168 Glucuronide [extracellular space] ⇌ CD6168 Glucuronide [periplasm]. CD6168 Glucuronide diffusion extracellular to periplasm, no gene assigned.
- CD6168 Glucuronide [periplasm] + H+ [periplasm] → CD6168 Glucuronide [cytosol] + H+ [cytosol]. Glucuronate transport in via proton symport CD6168 Glucuronide, periplasmatic, no gene assigned.
- CD6168 [cytosol] → CD6168 [periplasm]. beta-glucuronidase reaction product export CD6168, periplasmatic, no gene assigned.
- CD6168 [extracellular space] ⇌ CD6168 [periplasm]. CD6168 diffusion extracellular to periplasm, no gene assigned.
- cellobiose [extracellular space] ⇌ cellobiose [periplasm]. cellobiose diffusion extracellular to periplasm, no gene assigned.
- cellobiose [periplasm] + Phosphoenolpyruvate [cytosol] → 6-Phospho-beta-D-glucosyl-(1,4)-D-glucose [cytosol] + Pyruvate [cytosol]. cellobiose transport via PEPPyr PTS, periplasmatic, no gene assigned.
- L-cysteinylglycine [extracellular space] ⇌ L-cysteinylglycine [periplasm]. L-cysteinylglycine diffusion extracellular to periplasm, no gene assigned.
- ATP [cytosol] + L-cysteinylglycine [periplasm] + H2O [cytosol] → ADP [cytosol] + L-cysteinylglycine [cytosol] + H+ [cytosol] + phosphate [cytosol]. L-cysteinylglycine transport via ABC system, periplasmatic, no gene assigned.
- Chloramphenicol 3-Glucuronide [extracellular space] ⇌ Chloramphenicol 3-Glucuronide [periplasm]. Chloramphenicol 3-Glucuronide diffusion extracellular to periplasm, no gene assigned.
- Chloramphenicol 3-Glucuronide [periplasm] + H+ [periplasm] → Chloramphenicol 3-Glucuronide [cytosol] + H+ [cytosol]. Glucuronate transport in via proton symport Chloramphenicol 3-Glucuronide, periplasmatic, no gene assigned.
- Chloramphenicol [cytosol] → Chloramphenicol [periplasm]. beta-glucuronidase reaction product export Chloramphenicol, periplasmatic, no gene assigned.
- Chloramphenicol [extracellular space] ⇌ Chloramphenicol [periplasm]. Chloramphenicol diffusion extracellular to periplasm, no gene assigned.
- Cholate [extracellular space] ⇌ Cholate [periplasm]. Cholate diffusion extracellular to periplasm, no gene assigned.
- Cholate [periplasm] + H+ [periplasm] ⇌ Cholate [cytosol] + H+ [cytosol]. Bile acid transport, cholate, periplasmatic, no gene assigned.
- Choline [extracellular space] ⇌ Choline [periplasm]. Choline diffusion extracellular to periplasm, no gene assigned.
- Choline [periplasm] + H+ [periplasm] ⇌ Choline [cytosol] + H+ [cytosol]. choline transport via proton symport, reversible, periplasmatic, no gene assigned.
- Citrate [extracellular space] ⇌ Citrate [periplasm]. Citrate diffusion extracellular to periplasm, no gene assigned.
- Citrate [periplasm] + Succinate [cytosol] ⇌ Citrate [cytosol] + Succinate [periplasm]. Citrate transport via succinate antiport, periplasmatic, no gene assigned.
- 2 H+ [periplasm] + Succinate [periplasm] → 2 H+ [cytosol] + Succinate [cytosol]. succinate transport via proton symport (2 H), periplasmatic, no gene assigned.
- Succinate [cytosol] ⇌ Succinate [periplasm]. Succinate transport via diffusion, periplasmatic, no gene assigned.
- 3 H+ [periplasm] + Succinate [periplasm] → 3 H+ [cytosol] + Succinate [cytosol]. Succintate transport via proton symport (3 H), periplasmatic, no gene assigned.
- Succinate [extracellular space] ⇌ Succinate [periplasm]. Succinate diffusion extracellular to periplasm, no gene assigned.
- ATP [cytosol] + 2 Citrate [periplasm] + Fe3+ [periplasm] + H2O [cytosol] → ADP [cytosol] + 2 Citrate [cytosol] + Fe3+ [cytosol] + H+ [cytosol] + phosphate [cytosol]. iron (III) dicitrate transport via ABC system, periplasmatic, no gene assigned.
- Carboxycelecoxib Glucuronide [extracellular space] ⇌ Carboxycelecoxib Glucuronide [periplasm]. Carboxycelecoxib Glucuronide diffusion extracellular to periplasm, no gene assigned.
- Carboxycelecoxib Glucuronide [periplasm] + H+ [periplasm] → Carboxycelecoxib Glucuronide [cytosol] + H+ [cytosol]. Glucuronate transport in via proton symport Carboxycelecoxib Glucuronide, periplasmatic, no gene assigned.
- Carboxycelecoxib [cytosol] → Carboxycelecoxib [periplasm]. beta-glucuronidase reaction product export Carboxycelecoxib, periplasmatic, no gene assigned.
- Carboxycelecoxib [extracellular space] ⇌ Carboxycelecoxib [periplasm]. Carboxycelecoxib diffusion extracellular to periplasm, no gene assigned.
- Celecoxib Glucuronide [extracellular space] ⇌ Celecoxib Glucuronide [periplasm]. Celecoxib Glucuronide diffusion extracellular to periplasm, no gene assigned.
- Celecoxib Glucuronide [periplasm] + H+ [periplasm] → Celecoxib Glucuronide [cytosol] + H+ [cytosol]. Glucuronate transport in via proton symport Celecoxib Glucuronide, periplasmatic, no gene assigned.
- Celecoxib [cytosol] → Celecoxib [periplasm]. beta-glucuronidase reaction product export Celecoxib, periplasmatic, no gene assigned.
- Celecoxib [extracellular space] ⇌ Celecoxib [periplasm]. Celecoxib diffusion extracellular to periplasm, no gene assigned.
- Clopidogrel Carboxylic Acid [cytosol] → Clopidogrel Carboxylic Acid [periplasm]. beta-glucuronidase reaction product export Clopidogrel Carboxylic Acid, periplasmatic, no gene assigned.
- Clopidogrel Carboxylic Acid [extracellular space] ⇌ Clopidogrel Carboxylic Acid [periplasm]. Clopidogrel Carboxylic Acid diffusion extracellular to periplasm, no gene assigned.
- Clopidogrel Acyl-Beta-D-Glucuronide [extracellular space] ⇌ Clopidogrel Acyl-Beta-D-Glucuronide [periplasm]. Clopidogrel Acyl-Beta-D-Glucuronide diffusion extracellular to periplasm, no gene assigned.
- Clopidogrel Acyl-Beta-D-Glucuronide [periplasm] + H+ [periplasm] → Clopidogrel Acyl-Beta-D-Glucuronide [cytosol] + H+ [cytosol]. Glucuronate transport in via proton symport Clopidogrel Acyl-Beta-D-Glucuronide, periplasmatic, no gene assigned.
- Chloride [extracellular space] ⇌ Chloride [periplasm]. Chloride diffusion extracellular to periplasm, no gene assigned.
- Chloride [periplasm] ⇌ Chloride [cytosol]. Major Facilitator(MFS) TCDB:2.A.1.14.6, periplasmatic, no gene assigned.
- CO2 [extracellular space] ⇌ CO2 [periplasm]. carbon dioxide diffusion extracellular to periplasm, no gene assigned.
- CO2 [periplasm] ⇌ CO2 [cytosol]. CO2 Transporter via Diffusion, periplasmatic, no gene assigned.
- Co2+ [extracellular space] ⇌ Co2+ [periplasm]. Co2+ diffusion extracellular to periplasm, no gene assigned.
- Co2+ [cytosol] ⇌ Co2+ [periplasm]. cobalt transport in/out via permease (no H+), periplasmatic, no gene assigned.
- L-Carnitine [extracellular space] ⇌ L-Carnitine [periplasm]. L-Carnitine diffusion extracellular to periplasm, no gene assigned.
- L-Carnitine [periplasm] + gamma-butyrobetaine [cytosol] ⇌ L-Carnitine [cytosol] + gamma-butyrobetaine [periplasm]. Carnitine/butyrobetaine antiporter, periplasmatic, no gene assigned.
- gamma-butyrobetaine [extracellular space] ⇌ gamma-butyrobetaine [periplasm]. gamma-butyrobetaine diffusion extracellular to periplasm, no gene assigned.
- cerivastatin-M1 [cytosol] → cerivastatin-M1 [periplasm]. beta-glucuronidase reaction product export cerivastatin-M1, periplasmatic, no gene assigned.
- cerivastatin-M1 [extracellular space] ⇌ cerivastatin-M1 [periplasm]. cerivastatin-M1 diffusion extracellular to periplasm, no gene assigned.
- cerivastatin-M23 [cytosol] → cerivastatin-M23 [periplasm]. beta-glucuronidase reaction product export cerivastatin-M23, periplasmatic, no gene assigned.
- cerivastatin-M23 [extracellular space] ⇌ cerivastatin-M23 [periplasm]. cerivastatin-M23 diffusion extracellular to periplasm, no gene assigned.
- cytosine [extracellular space] ⇌ cytosine [periplasm]. cytosine diffusion extracellular to periplasm, no gene assigned.
- cytosine [periplasm] + H+ [periplasm] → cytosine [cytosol] + H+ [cytosol]. cytosine transport in via proton symport, periplasmatic, no gene assigned.
- crotonobetaine [extracellular space] ⇌ crotonobetaine [periplasm]. crotonobetaine diffusion extracellular to periplasm, no gene assigned.